L-rhamnose utilization in Salmonella enterica subsp. enterica serovar Typhimurium str. LT2
Subsystem of Salmonella_typhimurium_LT2_SEED_model (yw595/SEED), a genome-scale metabolic model of Salmonella enterica subsp. enterica serovar Typhimurium str. LT2. It holds 3 reactions and 3 genes.

1. L-Rhamnose ketol-isomerase (rxn01761), EC 5.3.1.14
   L-Rhamnose ⇌ L-Rhamnulose  (cytosol)
   Genes: peg.3900

2. ATP:L-rhamnulose 1-phosphotransferase (rxn02161), EC 2.7.1.5
   ATP + L-Rhamnulose ⇌ ADP + L-Rhamnulose 1-phosphate  (cytosol)
   Genes: peg.3901

3. L-Rhamnulose-1-phosphate lactaldehyde-lyase (rxn01621), EC 4.1.2.19
   L-Rhamnulose 1-phosphate ⇌ Glycerone-phosphate + L-Lactaldehyde  (cytosol)
   Genes: peg.3899

Genes: peg.3900, peg.3901, peg.3899